One subsystem of Gut microbiome atlas model msp_0852, a genome-scale metabolic model of Absiella dolichum (metagenomic species pangenome msp_0852): 5 reactions.
The model file names no subsystems; reactions are grouped by the subsystem or pathway that their identifiers have in BiGG, VMH, KEGG or MetaCyc, so a group may be only a fragment of its pathway.

1. Estrone 3-sulfate sulfohydrolase, EC 3.1.6.1
   H2O + Estrone 3-sulfate -> Sulfate + H+ + Estrone  (cytosol)

2. Cortolone:NAD+ oxidoreductase, EC 1.1.1.53
   NADH + H+ + Urocortisone -> NAD + Cortolone  (cytosol)

3. Cortol:NAD+ oxidoreductase, EC 1.1.1.53
   NADH + H+ + Urocortisol -> NAD + Cortol  (cytosol)

4. 3alpha,20alpha,21-Trihydroxy-5beta-pregnane-11-one:NAD+, EC 1.1.1.53
   NADH + H+ + 5beta-Pregnane-3alpha,21-diol-11,20-dione -> NAD + 3alpha,20alpha,21-Trihydroxy-5beta-pregnane-11-one  (cytosol)

5. Pregnanediol:NAD+ oxidoreductase, EC 1.1.1.53
   NADH + H+ + 3alpha-Hydroxy-5beta-pregnane-20-one -> NAD + Diol  (cytosol)

Subsystem: Steroid hormone biosynthesis